A KEGG organism pathway
Organism: Herbaspirillum seropedicae Z67 (Prokaryotes > Bacteria > Betaproteobacteria > Herbaspirillum)
Genes are placed on KEGG's reference pathway by orthology. The organism may not use every step.

[Reaction sequence 1 (genes listed for only part of it)]
1) GTP => Formamidopyrimidine nucleoside triphosphate. GTP + H2O <=> Formamidopyrimidine nucleoside triphosphate (R00428, EC 3.5.4.16). Catalysed by GTP cyclohydrolase IA: ACP92_23725; GTP cyclohydrolase IB: ACP92_12720.
2) Formamidopyrimidine nucleoside triphosphate => 2,5-Diaminopyrimidine nucleoside triphosphate. Formamidopyrimidine nucleoside triphosphate + H2O <=> 2,5-Diaminopyrimidine nucleoside triphosphate + Formate (R05046, EC 3.5.4.16). Catalysed by GTP cyclohydrolase IA: ACP92_23725; GTP cyclohydrolase IB: ACP92_12720.
3) 2,5-Diaminopyrimidine nucleoside triphosphate <=> 2,5-Diamino-6-(5'-triphosphoryl-3',4'-trihydroxy-2'-oxopentyl)-amino-4-oxopyrimidine (R05048, EC 3.5.4.16). Catalysed by GTP cyclohydrolase IA: ACP92_23725; GTP cyclohydrolase IB: ACP92_12720.
4) 2,5-Diamino-6-(5'-triphosphoryl-3',4'-trihydroxy-2'-oxopentyl)-amino-4-oxopyrimidine => 7,8-Dihydroneopterin 3'-triphosphate. 7,8-Dihydroneopterin 3'-triphosphate + H2O <=> 2,5-Diamino-6-(5'-triphosphoryl-3',4'-trihydroxy-2'-oxopentyl)-amino-4-oxopyrimidine (R04639, EC 3.5.4.16). Catalysed by GTP cyclohydrolase IA: ACP92_23725; GTP cyclohydrolase IB: ACP92_12720.
5) 7,8-Dihydroneopterin 3'-triphosphate => Dihydroneopterin phosphate. 7,8-Dihydroneopterin 3'-triphosphate + H2O <=> Dihydroneopterin phosphate + Diphosphate (R04638, EC 3.6.1.67). Catalysed by dihydroneopterin triphosphate diphosphatase: ACP92_01165.
6) Dihydroneopterin phosphate => 7,8-Dihydroneopterin. Reaction R04621. No gene is listed for this step.
  Alternative to steps 5-6: 7,8-Dihydroneopterin 3'-triphosphate => 7,8-Dihydroneopterin. 7,8-Dihydroneopterin 3'-triphosphate + 3 H2O <=> 7,8-Dihydroneopterin + 3 Orthophosphate (R04620, EC 3.1.3.1). Catalysed by alkaline phosphatase D: ACP92_02905.
7) 7,8-Dihydroneopterin => 6-(Hydroxymethyl)-7,8-dihydropterin. 7,8-Dihydroneopterin <=> Glycolaldehyde + 6-(Hydroxymethyl)-7,8-dihydropterin (R03504, EC 4.1.2.25). Catalysed by 7,8-dihydroneopterin aldolase/epimerase/oxygenase: ACP92_21985.
8) 6-(Hydroxymethyl)-7,8-dihydropterin => 6-Hydroxymethyl-7,8-dihydropterin diphosphate. ATP + 6-(Hydroxymethyl)-7,8-dihydropterin <=> AMP + 6-Hydroxymethyl-7,8-dihydropterin diphosphate (R03503, EC 2.7.6.3). Catalysed by 2-amino-4-hydroxy-6-hydroxymethyldihydropteridine diphosphokinase: ACP92_03140.
9) From the product of step 7: 6-(Hydroxymethyl)-7,8-dihydropterin => Dihydropteroate. 6-(Hydroxymethyl)-7,8-dihydropterin + 4-Aminobenzoate <=> Dihydropteroate + H2O (R03066, EC 2.5.1.15). Catalysed by dihydropteroate synthase: ACP92_06945.
10) From the product of step 8: 6-Hydroxymethyl-7,8-dihydropterin diphosphate => Dihydropteroate. 6-Hydroxymethyl-7,8-dihydropterin diphosphate + 4-Aminobenzoate <=> Diphosphate + Dihydropteroate (R03067, EC 2.5.1.15). Catalysed by dihydropteroate synthase: ACP92_06945.
11) Dihydropteroate => Dihydrofolate. ATP + Dihydropteroate + L-Glutamate <=> ADP + Orthophosphate + Dihydrofolate (R02237, EC 6.3.2.12, 6.3.2.17). Catalysed by dihydrofolate synthase / folylpolyglutamate synthase: ACP92_16460.
12) Dihydrofolate <=> Tetrahydrofolate. Tetrahydrofolate + NAD+ <=> Dihydrofolate + NADH + H+ (R00936, EC 1.5.1.3). Catalysed by dihydrofolate reductase: ACP92_17255. Alternatively: Tetrahydrofolate + NADP+ <=> Dihydrofolate + NADPH + H+ (R00939, EC 1.5.1.3). Catalysed by dihydrofolate reductase: ACP92_17255.

[Reaction sequence 2]
1) GTP => Formamidopyrimidine nucleoside triphosphate. Reaction R00428 (ACP92_23725, ACP92_12720), as in step 1 of reaction sequence 1.
2) Formamidopyrimidine nucleoside triphosphate => 2,5-Diaminopyrimidine nucleoside triphosphate. Reaction R05046 (ACP92_23725, ACP92_12720), as in step 2 of reaction sequence 1.
3) 2,5-Diaminopyrimidine nucleoside triphosphate => 2,5-Diamino-6-(5'-triphosphoryl-3',4'-trihydroxy-2'-oxopentyl)-amino-4-oxopyrimidine. Reaction R05048 (ACP92_23725, ACP92_12720), as in step 3 of reaction sequence 1.
4) 2,5-Diamino-6-(5'-triphosphoryl-3',4'-trihydroxy-2'-oxopentyl)-amino-4-oxopyrimidine => 7,8-Dihydroneopterin 3'-triphosphate. Reaction R04639 (ACP92_23725, ACP92_12720), as in step 4 of reaction sequence 1.
5) 7,8-Dihydroneopterin 3'-triphosphate => 6-Carboxy-5,6,7,8-tetrahydropterin. 7,8-Dihydroneopterin 3'-triphosphate + H2O <=> 6-Carboxy-5,6,7,8-tetrahydropterin + Acetaldehyde + Triphosphate (R09959, EC 4.1.2.50). Catalysed by 6-pyruvoyltetrahydropterin/6-carboxytetrahydropterin synthase: ACP92_11030.
6) 6-Carboxy-5,6,7,8-tetrahydropterin => 7-Carboxy-7-carbaguanine. 6-Carboxy-5,6,7,8-tetrahydropterin <=> 7-Carboxy-7-carbaguanine + Ammonia (R10002, EC 4.3.99.3). Catalysed by 7-carboxy-7-deazaguanine synthase: ACP92_11025.
7) 7-Carboxy-7-carbaguanine => 7-Cyano-7-carbaguanine. 2 ATP + Ammonia + 7-Carboxy-7-carbaguanine <=> 2 AMP + 2 Diphosphate + 7-Cyano-7-carbaguanine (R09978, EC 6.3.4.20). Catalysed by 7-cyano-7-deazaguanine synthase: ACP92_20860.
8) 7-Cyano-7-carbaguanine => 7-Aminomethyl-7-carbaguanine. 7-Aminomethyl-7-carbaguanine + 2 NADP+ <=> 7-Cyano-7-carbaguanine + 2 NADPH + 2 H+ (R07605, EC 1.7.1.13). Catalysed by 7-cyano-7-deazaguanine reductase: ACP92_19495.

[Reaction sequence 3]
1) GTP => (8S)-3',8-Cyclo-7,8-dihydroguanosine 5'-triphosphate. GTP + S-Adenosyl-L-methionine + Reduced acceptor <=> (8S)-3',8-Cyclo-7,8-dihydroguanosine 5'-triphosphate + 5'-Deoxyadenosine + L-Methionine + Acceptor (R09394, EC 4.1.99.22). Catalysed by GTP 3',8-cyclase: ACP92_09390, ACP92_18165.
2) (8S)-3',8-Cyclo-7,8-dihydroguanosine 5'-triphosphate => Precursor Z. (8S)-3',8-Cyclo-7,8-dihydroguanosine 5'-triphosphate + H2O <=> Precursor Z + Diphosphate (R11372, EC 4.6.1.17). Catalysed by cyclic pyranopterin monophosphate synthase: moaC (ACP92_03300).
3) Precursor Z => Molybdopterin. Precursor Z + 2 Thiocarboxy-[sulfur-carrier protein] <=> Molybdopterin + 2 Sulfur-carrier protein (R09395, EC 2.8.1.12). Catalysed by molybdopterin synthase catalytic subunit: ACP92_10485.
4) Molybdopterin => Adenylated molybdopterin. ATP + Molybdopterin <=> Diphosphate + Adenylated molybdopterin (R09726, EC 2.7.7.75). Catalysed by molybdopterin adenylyltransferase: ACP92_09240.
5) Adenylated molybdopterin => Molybdoenzyme molybdenum cofactor. Adenylated molybdopterin + Molybdate <=> Molybdoenzyme molybdenum cofactor + AMP + H2O (R09735, EC 2.10.1.1). Catalysed by molybdopterin molybdotransferase: ACP92_09380, ACP92_10465.

[Further reactions]
  GTP => 2,5-Diamino-6-(5-phospho-D-ribosylamino)pyrimidin-4(3H)-one. GTP + 4 H2O <=> Formate + 2,5-Diamino-6-(5-phospho-D-ribosylamino)pyrimidin-4(3H)-one + 2 Orthophosphate (R00425, EC 3.5.4.25). Catalysed by GTP cyclohydrolase II: ACP92_23830; 3,4-dihydroxy 2-butanone 4-phosphate synthase / GTP cyclohydrolase II: ACP92_17880.
  7,8-Dihydroneopterin 3'-triphosphate => 6-Pyruvoyltetrahydropterin. 7,8-Dihydroneopterin 3'-triphosphate <=> 6-Pyruvoyltetrahydropterin + Triphosphate (R04286, EC 4.2.3.12). Catalysed by 6-pyruvoyltetrahydropterin/6-carboxytetrahydropterin synthase: ACP92_11030.
  7,8-Dihydroneopterin => 7,8-Dihydroxanthopterin. 7,8-Dihydroneopterin + Oxygen <=> 7,8-Dihydroxanthopterin + Formate + Glycolaldehyde (R11037, EC 1.13.11.81). Catalysed by 7,8-dihydroneopterin aldolase/epimerase/oxygenase: ACP92_21985.
  7,8-Dihydroneopterin <=> 7,8-Dihydromonapterin (R11073, EC 5.1.99.8). Catalysed by 7,8-dihydroneopterin aldolase/epimerase/oxygenase: ACP92_21985.
  Dihydrofolate <=> Folate. Dihydrofolate + NAD+ <=> Folate + NADH + H+ (R02235, EC 1.5.1.3). Catalysed by dihydrofolate reductase: ACP92_17255.
  Folate => Tetrahydrofolate. Tetrahydrofolate + 2 NAD+ <=> Folate + 2 NADH + 2 H+ (R00937, EC 1.5.1.3). Catalysed by dihydrofolate reductase: ACP92_17255.
  Tetrahydrofolate <=> THF-L-glutamate. ATP + Tetrahydrofolate + L-Glutamate <=> ADP + Orthophosphate + THF-L-glutamate (R00942, EC 6.3.2.17). Catalysed by dihydrofolate synthase / folylpolyglutamate synthase: ACP92_16460.
  Folate => Tetrahydrofolate. Tetrahydrofolate + 2 NADP+ <=> Folate + 2 NADPH + 2 H+ (R00940, EC 1.5.1.3). Catalysed by dihydrofolate reductase: ACP92_17255.
  Dihydrofolate <=> Folate. Dihydrofolate + NADP+ <=> Folate + NADPH + H+ (R02236, EC 1.5.1.3). Catalysed by dihydrofolate reductase: ACP92_17255.
  Tetrahydrobiopterin => 4a-Hydroxytetrahydrobiopterin. L-Phenylalanine + Tetrahydrobiopterin + Oxygen <=> L-Tyrosine + 4a-Hydroxytetrahydrobiopterin (R07211, EC 1.14.16.1). Catalysed by phenylalanine-4-hydroxylase: ACP92_21370.
  4a-Hydroxytetrahydrobiopterin => Dihydrobiopterin. 4a-Hydroxytetrahydrobiopterin <=> Dihydrobiopterin + H2O (R04734, EC 4.2.1.96). Catalysed by 4a-hydroxytetrahydrobiopterin dehydratase: ACP92_07190.
  7,8-Dihydrobiopterin => Tetrahydrobiopterin. Tetrahydrobiopterin + NADP+ <=> 7,8-Dihydrobiopterin + NADPH + H+ (R11765, EC 1.5.1.3). Catalysed by dihydrofolate reductase: ACP92_17255.
  Molybdoenzyme molybdenum cofactor => Guanylyl molybdenum cofactor. Molybdoenzyme molybdenum cofactor + GTP <=> Guanylyl molybdenum cofactor + Diphosphate (R11581, EC 2.7.7.77). Catalysed by molybdenum cofactor guanylyltransferase: ACP92_09385.
  Molybdoenzyme molybdenum cofactor => Cytidylyl molybdenum cofactor. Molybdoenzyme molybdenum cofactor + CTP <=> Cytidylyl molybdenum cofactor + Diphosphate (R11582, EC 2.7.7.76). Catalysed by molybdenum cofactor cytidylyltransferase: ACP92_06685.
  Chorismate => 4-Amino-4-deoxychorismate. Chorismate + L-Glutamine <=> 4-Amino-4-deoxychorismate + L-Glutamate (R01716, EC 2.6.1.85). Catalysed by para-aminobenzoate synthetase / 4-amino-4-deoxychorismate lyase: ACP92_07655.
  4-Amino-4-deoxychorismate => 4-Aminobenzoate. 4-Amino-4-deoxychorismate <=> 4-Aminobenzoate + Pyruvate (R05553, EC 4.1.3.38). Catalysed by para-aminobenzoate synthetase / 4-amino-4-deoxychorismate lyase: ACP92_07655.
  THF-polyglutamate <=> THF-polyglutamate. ATP + THF-polyglutamate(n) + L-Glutamate <=> ADP + Orthophosphate + THF-polyglutamate(n+1) (R04241, EC 6.3.2.17). Catalysed by dihydrofolate synthase / folylpolyglutamate synthase: ACP92_16460.

Name of this pathway: Folate biosynthesis - Herbaspirillum seropedicae Z67
KEGG pathway hsz00790
Class: Metabolism > Metabolism of cofactors and vitamins

[Modules complete in this genome]
  Tetrahydrofolate biosynthesis, GTP => THF (M00126)
  Molybdenum cofactor biosynthesis, GTP => molybdenum cofactor (M00880)
  PreQ1 biosynthesis, GTP => 7-Aminomethyl-7-deazaguanine (M00988)
